Methionine and cysteine metabolism in Helicobacter pylori Hp A 5
Subsystem of AGORA2 Helicobacter pylori Hp A 5, a genome-scale metabolic model of Helicobacter pylori Hp A 5, version 2.01. It holds 13 reactions and 13 genes.
Reactions are grouped by the subsystem they have in other AGORA2 strains.

1. 3-Mercaptopyruvate Sulfurtransferase, EC 2.8.1.2
   hydrogen cyanide + 3-mercaptopyruvate => proton + Pyruvate + thiocyanate  (cytoplasm)
   Genes: WP_001155634.1 or AYS52_RS00020 or WP_000376972.1

2. L-methionine-S-oxide reductase, reversible, EC 1.8.4.13, 1.8.4.14
   L-Methionine Sulfoxide + Reduced thioredoxin <=> Water + L-methionine + Oxidized thioredoxin  (cytoplasm)
   Genes: AYS52_RS01495

3. Methionine Adenosyltransferase, EC 2.5.1.6
   ATP + Water + L-methionine => S-Adenosyl-L-methionine + hydrogenphosphate + Diphosphate  (cytoplasm)
   Genes: AYS52_RS01355

4. S-adenosyl-L-methionine:S-adenosyl-L-methionine 3-amino-3-carboxypropyltransferase
   3 S-Adenosyl-L-methionine <=> 3 5-Methylthioadenosine + 4 proton + Nicotianamine  (cytoplasm)
   Genes: WP_001876859.1

5. cysteine synthase (Thiosulfate), EC 2.5.1.47
   O-Acetyl-L-serine + Reduced thioredoxin + thiosulfate(2-) <=> Acetate + L-cysteine + proton + Sulfite + Oxidized thioredoxin  (cytoplasm)
   Genes: WP_001876859.1

6. Cysteine Desulfhydrase, EC 4.4.1.1
   L-cysteine + Water => Hydrogen sulfide + Ammonium + Pyruvate  (cytoplasm)
   Genes: AYS52_RS00910 or WP_001242872.1

7. cysteine synthase, EC 2.5.1.47
   O-Acetyl-L-serine + Hydrogen sulfide => Acetate + L-cysteine + proton  (cytoplasm)
   Genes: 992033.3.201_8.peg

8. 3-Mercaptopyruvate:Cyanide Sulfurtransferase, EC 2.8.1.2
   3-mercaptopyruvate + Sulfite => Pyruvate + thiosulfate(2-)  (cytoplasm)
   Genes: AYS52_RS00020 or WP_000376972.1 or WP_001155634.1

9. S-ribosylhomocysteine cleavage enzyme, EC 4.4.1.21
   S-Ribosyl-L-homocysteine => 4,5-dihydroxy-2,3-pentanedione + L-homocysteine  (cytoplasm)
   Genes: AYS52_RS00905 or WP_000783562.1

10. Cystathionine Beta-Synthase, EC 4.2.1.22
   L-homocysteine + L-serine => L-cystathionine + Water  (cytoplasm)
   Genes: 992033.3.201_8.peg

11. Cystathionine G-Lyase, EC 4.4.1.1
   L-cystathionine + Water => 2-Oxobutanoate + L-cysteine + Ammonium  (cytoplasm)
   Genes: AYS52_RS00910

12. Serine acetyltransferase (EC 2.3.1.30)
   Acetyl-CoA + L-serine => O-Acetyl-L-serine + Coenzyme A  (cytoplasm)
   Genes: 992033.3.1219_1.peg

13. L-Serine Ammonia-Lyase Ec:4.3.1.17
   L-serine => Ammonium + Pyruvate  (cytoplasm)
   Genes: AYS52_RS01025 and AYS52_RS01025

Genes: WP_001876859.1, AYS52_RS00910, WP_001242872.1, 992033.3.201_8.peg, AYS52_RS00020, WP_000376972.1, WP_001155634.1, AYS52_RS01355, AYS52_RS01495, AYS52_RS00905, WP_000783562.1, 992033.3.1219_1.peg, AYS52_RS01025